output_orthofinder_from_IAI1 (PaulineGHG/aucomana): ketogluconate metabolism
Organism: an organism or community that the file does not name
3 reactions and 5 genes.

- 2-keto-D-gluconate + NADPH + H+ → D-gluconate + NADP+ in the cytosol. 2-oxo-carboxylic acid reductase (glyoxalate reductase) (2-ketoaldonate reductase), encoded by UTI89_C4093 and UTI89_C3974 and UTI89_C3212.
- 2-keto-D-gluconate + NADP+ ⇌ H+ + NADPH + 2,5-didehydro-D-gluconate in the cytosol. 2,5-diketo-D-gluconate reductase A, encoded by (UTI89_C0226) or (UTI89_C3432).
- 2,5-didehydro-D-gluconate + NADPH + H+ → 2-keto-L-gulonate + NADP+ in the cytosol. 2,5-diketo-D-gluconate reductase A, encoded by (UTI89_C0226) or (UTI89_C3432).

Genes: UTI89_C4093, UTI89_C3974, UTI89_C3212, UTI89_C0226, UTI89_C3432